# Amino sugar and nucleotide sugar metabolism - Anaeromyxobacter sp. K
KEGG pathway ank00520
Organism: Anaeromyxobacter sp. K (Prokaryotes > Bacteria > Myxococcota > Anaeromyxobacter)
The steps and any description are KEGG's general ones. This genome's genes are matched to them by orthology.
Only part of this genome's gene assignments is listed here.
Class: Metabolism > Glycan biosynthesis and metabolism

Reactions
- D-Fructose 6-phosphate => D-Glucosamine 6-phosphate. L-Glutamine + D-Fructose 6-phosphate <=> L-Glutamate + D-Glucosamine 6-phosphate (R00768, EC 2.6.1.16). Catalysed by glutamine---fructose-6-phosphate transaminase (isomerizing): AnaeK_4069.
- N-Acetylmuramate => N-Acetylmuramic acid alpha-1-phosphate. N-Acetylmuramate + ATP <=> N-Acetylmuramic acid alpha-1-phosphate + ADP (R11024, EC 2.7.1.221). Catalysed by N-acetylmuramate 1-kinase: AnaeK_3762.
- alpha-D-Glucose => alpha-D-Glucose 6-phosphate. ATP + alpha-D-Glucose <=> ADP + alpha-D-Glucose 6-phosphate (R01786, EC 2.7.1.2). Catalysed by glucokinase: AnaeK_0168.
- D-Mannose 1-phosphate <=> GDP-mannose. GTP + D-Mannose 1-phosphate <=> Diphosphate + GDP-mannose (R00885, EC 2.7.7.13). Catalysed by mannose-1-phosphate guanylyltransferase: AnaeK_0166.
- UDP-glucuronate <=> UDP-D-galacturonate (R01385, EC 5.1.3.6). Catalysed by UDP-glucuronate 4-epimerase: AnaeK_0232.
- UDP-glucose <=> UDP-alpha-D-galactose (R00291, EC 5.1.3.2). Catalysed by UDP-glucose 4-epimerase: AnaeK_0451.
- Chitin => N-Acetyl-D-glucosamine. Chitin + H2O <=> N-Acetyl-D-glucosamine + Chitin (R01206, EC 3.2.1.14). Catalysed by chitinase: AnaeK_1670.
- N-Acetyl-D-glucosamine => N-Acetyl-alpha-D-glucosamine 1-phosphate. N-Acetyl-D-glucosamine + ATP <=> N-Acetyl-alpha-D-glucosamine 1-phosphate + ADP (R08968, EC 2.7.1.162, 2.7.1.-). Catalysed by N-acetylmuramate 1-kinase: AnaeK_3762.
- Chitin => Chitobiose. Chitin + H2O <=> Chitobiose + Chitin (R02334, EC 3.2.1.14). Catalysed by chitinase: AnaeK_1670.
- alpha-D-Glucose 6-phosphate <=> beta-D-Fructose 6-phosphate (R02740, EC 5.3.1.9). Catalysed by glucose-6-phosphate isomerase: AnaeK_3178.
- alpha-D-Glucose 6-phosphate <=> D-Fructose 6-phosphate (R13199, EC 5.3.1.9). Catalysed by glucose-6-phosphate isomerase: AnaeK_3178.
- D-Glucose 1-phosphate => dTDP-glucose. dTTP + D-Glucose 1-phosphate <=> Diphosphate + dTDP-glucose (R02328, EC 2.7.7.24). Catalysed by glucose-1-phosphate thymidylyltransferase: AnaeK_0923, AnaeK_4427.
- D-Mannose => D-Mannose 6-phosphate. Protein N(pi)-phospho-L-histidine + D-Mannose <=> Protein histidine + D-Mannose 6-phosphate (R02630, EC 2.7.1.191). Catalysed by mannose PTS system EIIA component: AnaeK_0155.

Modules complete in this genome
- UDP-Glc biosynthesis, Glc => UDP-Glc (M00549)
- UDP-GlcNAc biosynthesis, prokaryotes, Fru-6P => UDP-GlcNAc (M00909)
- UDP-MurNAc biosynthesis, Fru-6P => UDP-MurNAc (M00995)
- UDP-GlcA/GalA biosynthesis, UDP-Glc => UDP-GlcA => UDP-GalA (M00999)
- GDP-Man biosynthesis, Fru-6P => GDP-Man (M01000)
